Biosynthesis of unsaturated fatty acids in Felis catus
Subsystem of Path2Models BMID000000142153, a genome-scale metabolic model of Felis catus. It holds 31 reactions and 26 genes.
The model assigns no subsystems; reactions are grouped by the KEGG pathway of their KEGG reaction, so a group may be only a fragment of its pathway. Arrows are two-way because the pipeline did not curate directions.

- H2O + palmitoyl-CoA <=> H(+) + palmitate + CoA in the intracellular. Palmitoyl-CoA hydrolase (EC 3.1.2.2, 3.1.2.22), encoded by PPT2 or PPT1 or ACOT7 or LOC101092524 or BAAT or ACSL3 or LOC101085442 or ACSL1 or ACSL4 or ACSBG1 or ACSL6 or ACSL5.
- CoA + (6Z,9Z,12Z,15Z,18Z)-3-Oxotetracosapenta-6,9,12,15,18-enoyl-CoA <=> acetyl-CoA(4-) + (4Z,7Z,10Z,13Z,16Z)-Docosapentaenoyl-CoA in the intracellular. R07953 (EC 2.3.1.16), encoded by ACAA1.
- CoA + (6Z,9Z,12Z,15Z,18Z,21Z)-3-Oxotetracosahexa-6,9,12,15,18,21-enoyl-CoA <=> acetyl-CoA(4-) + (4Z,7Z,10Z,13Z,16Z,19Z)-Docosahexaenoyl-CoA in the intracellular. R07937 (EC 2.3.1.16, 2.8.3.8), encoded by ACAA1.
- H2O + (4Z,7Z,10Z,13Z,16Z,19Z)-Docosahexaenoyl-CoA <=> 2 H(+) + CoA + (4Z,7Z,10Z,13Z,16Z,19Z)-docosahexaenoate in the intracellular. R08180 (EC 3.1.2.1, 3.1.2.2), encoded by ACOT7 or LOC101092524.
- H(+) + NADH(2-) + (6Z,9Z,12Z,15Z,18Z)-3-Oxotetracosapenta-6,9,12,15,18-enoyl-CoA <=> NAD(+) + (6Z,9Z,12Z,15Z,18Z)-3-Hydroxytetracosapenta-6,9,12,15,18-enoyl-CoA in the intracellular. R07952 (EC 1.1.1.211), encoded by HADHA.
- H2O + (2E,6Z,9Z,12Z,15Z,18Z)-Tetracosahexa-2,6,9,12,15,18-enoyl-CoA <=> (6Z,9Z,12Z,15Z,18Z)-3-Hydroxytetracosapenta-6,9,12,15,18-enoyl-CoA in the intracellular. R07951 (EC 4.2.1.-), encoded by HADHA.
- H(+) + NADH(2-) + (2E)-Octadecenoyl-[acp] <=> Octadecanoyl-[acyl-carrier protein] + NAD(+) in the intracellular. R07765 (EC 1.3.1.93), encoded by PECR or TECR.
- Oleoyl-[acyl-carrier protein] + 2 H2O + an oxidized electron acceptor <=> Octadecanoyl-[acyl-carrier protein] + AH2 + dioxygen in the intracellular. Acyl-[acyl-carrier-protein],hydrogen-donor:oxygen oxidoreductase (EC 1.14.19.2), encoded by SCD5 or SCD.
- AH2 + dioxygen + α-linolenoyl-CoA <=> (6Z,9Z,12Z,15Z)-octadecatetraenoyl-CoA + 2 H2O + an oxidized electron acceptor in the intracellular. R07933 (EC 1.14.19.3), encoded by FADS2.
- 2 H2O + gamma-linolenoyl-CoA(4-) + an oxidized electron acceptor <=> AH2 + dioxygen + linoleoyl-CoA(4-) in the intracellular. Linoleoyl-CoA, hydrogen-donor:oxygen oxidoreductase (EC 1.14.19.3), encoded by FADS2.
- H2O + linoleoyl-CoA(4-) <=> H(+) + CoA + linoleate in the intracellular. Linoleoyl-CoA hydrolase (EC 3.1.2.-, 3.1.2.2), encoded by ACOT7 or LOC101092524.
- 2 H(+) + 2 ferrocytochrome b5 + stearoyl-CoA(4-) + dioxygen <=> 2 ferricytochrome b5 + 2 H2O + oleoyl-CoA(4-) in the intracellular. steroyl-CoA,hydrogen-donor:oxygen oxidoreductase (EC 1.14.19.1), encoded by SCD5 or SCD.
- H2O + oleoyl-CoA(4-) <=> H(+) + CoA + oleate in the intracellular. Oleoyl-CoA hydrolase (EC 3.1.2.-, 3.1.2.2, 3.1.2.20), encoded by ACOT7 or LOC101092524.
- H(+) + NADH(2-) + (6Z,9Z,12Z,15Z,18Z,21Z)-3-Oxotetracosahexa-6,9,12,15,18,21-enoyl-CoA <=> NAD(+) + (6Z,9Z,12Z,15Z,18Z,21Z)-3-Hydroxytetracosahexa-6,9,12,15,18,21- enoyl-CoA in the intracellular. R07936 (EC 1.1.1.211), encoded by HADHA.
- H2O + (2E,6Z,9Z,12Z,15Z,18Z,21Z)-Tetracosahepta-2,6,9,12,15,18,21-enoyl- CoA <=> (6Z,9Z,12Z,15Z,18Z,21Z)-3-Hydroxytetracosahexa-6,9,12,15,18,21- enoyl-CoA in the intracellular. R07935 (EC 4.2.1.-, 4.2.1.74), encoded by HADHA.
- FAD + (6Z,9Z,12Z,15Z,18Z)-Tetracosapentaenoyl-CoA <=> FADH2 + (2E,6Z,9Z,12Z,15Z,18Z)-Tetracosahexa-2,6,9,12,15,18-enoyl-CoA in the intracellular. R07950 (EC 1.3.3.6), encoded by ACOX1 or ACOX3.
- H(+) + CoA + arachidate <=> icosanoyl-CoA(4-) + H2O in the intracellular. Icosanoyl-CoA hydrolase (EC 3.1.2.2), encoded by ACOT7 or LOC101092524 or BAAT.
- H2O + arachidonoyl-CoA(4-) <=> H(+) + CoA + arachidonate in the intracellular. R08183 (EC 3.1.2.2, 3.1.2.20), encoded by ACOT7 or LOC101092524.
- H(+) + CoA + all-cis-icosa-8,11,14-trienoate <=> dihomo γ-linolenoyl-CoA + H2O in the intracellular. R08182 (EC 3.1.2.2), encoded by ACOT7 or LOC101092524.
- H2O + gamma-linolenoyl-CoA(4-) <=> H(+) + CoA + gamma-linolenate in the intracellular. R08181 (EC 3.1.2.2), encoded by ACOT7 or LOC101092524.
- H(+) + CoA + all-cis-5,8,11,14,17-icosapentaenoate <=> eicosapentaenoyl-CoA + H2O in the intracellular. R08179 (EC 3.1.2.2), encoded by ACOT7 or LOC101092524.
- H2O + α-linolenoyl-CoA <=> H(+) + CoA + alpha-linolenate in the intracellular. R08178 (EC 3.1.2.2), encoded by ACOT7 or LOC101092524.
- H(+) + malonyl-CoA(5-) + palmitoyl-CoA <=> CoA + CO(2) + 3-oxooctadecanoyl-CoA(4-) in the intracellular. R07758 (EC 2.3.1.199), encoded by ELOVL6.
- H(+) + 3-oxooctadecanoyl-CoA(4-) + NADPH <=> 3-hydroxyoctadecanoyl-CoA(4-) + NADP(+) in the intracellular. R07759 (EC 1.1.1.-, 1.1.1.211, 1.1.1.330), encoded by HSD17B12.
- H2O + trans-2-octadecenoyl-CoA(4-) <=> 3-hydroxyoctadecanoyl-CoA(4-) in the intracellular. R07760 (EC 4.2.1.-, 4.2.1.134, 4.2.1.17, 4.2.1.74), encoded by HACD1 or HACD2.
- H(+) + 3-Oxostearoyl-[acp] + NADPH <=> 3-Hydroxyoctadecanoyl-[acp] + NADP(+) in the intracellular. R07763 (EC 1.1.1.100), encoded by HSD17B12.
- H2O + (2E)-Octadecenoyl-[acp] <=> 3-Hydroxyoctadecanoyl-[acp] in the intracellular. R07764 (EC 4.2.1.134), encoded by HACD1 or HACD2.
- H(+) + NADPH + trans-2-octadecenoyl-CoA(4-) <=> stearoyl-CoA(4-) + NADP(+) in the intracellular. R07761 (EC 1.3.1.-, 1.3.1.38), encoded by PECR or TECR.
- H2O + stearoyl-CoA(4-) <=> H(+) + CoA + stearate in the intracellular. Stearoyl-CoA hydrolase (EC 3.1.2.2, 3.1.2.20), encoded by ACOT7 or LOC101092524 or BAAT.
- CO(2) + 3-Oxostearoyl-[acp] + holo-[acyl-carrier protein] <=> carboxyacetyl-[acyl-carrier protein] + palmitoyl-[acyl-carrier protein] in the intracellular. R07762 (EC 2.3.1.179, 2.3.1.199, 2.3.1.41), encoded by OXSM or ELOVL6.
- FAD + (6Z,9Z,12Z,15Z,18Z,21Z)-Tetracosahexaenoyl-CoA <=> FADH2 + (2E,6Z,9Z,12Z,15Z,18Z,21Z)-Tetracosahepta-2,6,9,12,15,18,21-enoyl- CoA in the intracellular. R07934 (EC 1.3.3.6), encoded by ACOX1 or ACOX3.